AGORA2 Escherichia coli PA28: Pyruvate metabolism
Organism: Escherichia coli PA28
24 reactions and 34 genes.

1. acetaldehyde dehydrogenase (acetylating) (ACALD), EC 1.2.1.10
   Acetaldehyde + CoA + NAD+ <=> Acetyl-CoA + H+ + NADH  (cytosol)
   Genes: ECPA28_RS16960 or ECPA28_RS09575

2. Acetyl-CoA:carbon-dioxide ligase (ADP-forming) (ACCOACL), EC 6.4.1.2
   Acetyl-CoA + Carboxybiotin-carboxyl-carrier protein => Holocarboxylase (biotin covalent bound to Lys residue of apoC) + Malonyl-CoA  (cytosol)
   Genes: ECPA28_RS23740 and ECPA28_RS10465

3. Pyruvate-flavodoxin oxidoreductase (EC 1.2.7.-) (POR4), EC 1.2.7.1
   Acetyl-CoA + CO2 + Reduced ferredoxin <=> CoA + Oxidized ferredoxin + H+ + Pyruvate  (cytosol)
   Genes: ECPA28_RS16070

4. D-Lactate Dehydrogenase (LDH_D), EC 1.1.1.28
   D-lactate + NAD+ <=> H+ + NADH + Pyruvate  (cytosol)
   Genes: ECPA28_RS11360 or ECPA28_RS16060

5. pyruvate formate lyase (PFL), EC 2.3.1.54
   CoA + Pyruvate => Acetyl-CoA + Formate  (cytosol)
   Genes: (ECPA28_RS06395 or ECPA28_RS02035) or (ECPA28_RS20310 or ECPA28_RS19900 or ECPA28_RS02030)

6. phosphotransacetylase (PTAr), EC 2.3.1.8
   Acetyl-CoA + phosphate <=> Acetyl phosphate + CoA  (cytosol)
   Genes: ECPA28_RS10560

7. acetate kinase (ACKr), EC 2.7.2.1
   Acetate + ATP <=> Acetyl phosphate + ADP  (cytosol)
   Genes: ECPA28_RS06390 or ECPA28_RS10565

8. acylphosphatase (2) (ACYP_2), EC 3.6.1.7
   Acetyl phosphate + H2O => Acetate + H+ + phosphate  (cytosol)
   Genes: ECPA28_RS19580

9. Formate-hydrogen lyase (FHL), EC 1.2.1.2, 1.12.1.2
   Formate + H+ => CO2 + Hydrogen  (cytosol)

10. pyruvate oxidase (POX), EC 1.2.2.2
   H2O + Pyruvate + Ubiquinone-8 => Acetate + CO2 + Ubiquinol-8  (cytosol)
   Genes: ECPA28_RS20045

11. 2-Oxogluterate synthase (AKGS), EC 1.2.4.2, 1.8.1.4, 2.3.1.61
   CO2 + NADH + Succinyl-CoA => 2-Oxoglutarate + CoA + NAD+  (cytosol)
   Genes: ECPA28_RS21040 or ECPA28_RS21035

12. alcohol dehydrogenase (glycerol) (ALCD19), EC 1.1.1.1
   D-Glyceraldehyde + H+ + NADH <=> Glycerol + NAD+  (cytosol)
   Genes: ECPA28_RS00435 or ECPA28_RS16960 or ECPA28_RS22865 or ECPA28_RS15675 or ECPA28_RS04040

13. Lactaldehyde Dehydrogenase (LCADi), EC 1.2.1.22
   H2O + (S)-lactaldehyde + NAD+ => 2 H+ + L-lactate + NADH  (cytosol)
   Genes: ECPA28_RS04050 or ECPA28_RS15970

14. L-Lactate dehydrogenase, irreversible (L_LACD)
   2 Ferricytochrome c + L-lactate => 2 Ferrocytochrome C + 2 H+ + Pyruvate  (cytosol)
   Genes: ECPA28_RS03965

15. L-Lactate dehydrogenase (ubiquinone) (L_LACD2), EC 1.1.2.3
   L-lactate + Ubiquinone-8 => Pyruvate + Ubiquinol-8  (cytosol)
   Genes: ECPA28_RS03965

16. L-Lactate dehydrogenase (menaquinone) (L_LACD3), EC 1.1.2.3
   L-lactate + Menaquinone 8 => Menaquinol 8 + Pyruvate  (cytosol)
   Genes: ECPA28_RS03965

17. Malic Enzyme (NADP) (ME2), EC 1.1.1.40
   L-malate + NADP+ => CO2 + NADPH + Pyruvate  (cytosol)
   Genes: ECPA28_RS09535

18. phosphoenolpyruvate carboxylase, reversible (PPCr), EC 4.1.1.31
   H+ + Oxaloacetate + phosphate <=> CO2 + H2O + Phosphoenolpyruvate  (cytosol)
   Genes: ECPA28_RS02010

19. Dihydroxyacetone phosphotransferase (DHAPT), EC 2.7.1.121
   glycerone + Phosphoenolpyruvate => Dihydroxyacetone phosphate + Pyruvate  (cytosol)
   Genes: ECPA28_RS17160 or ECPA28_RS17160 or ECPA28_RS17160 or ECPA28_RS17155 or ECPA28_RS17160 or ECPA28_RS17150

20. Methylglyoxal Synthase (MGSA), EC 4.2.3.3
   Dihydroxyacetone phosphate => methylglyoxal + phosphate  (cytosol)
   Genes: ECPA28_RS19610

21. Lactoylglutathione Lyase (LGTHL), EC 4.4.1.5
   Reduced glutathione + methylglyoxal => (R)-S-lactoylglutathionate(1-)  (cytosol)
   Genes: ECPA28_RS14600

22. Hydroxyacylglutathione Hydrolase (GLYOX), EC 3.1.2.6
   H2O + (R)-S-lactoylglutathionate(1-) => Reduced glutathione + H+ + D-lactate  (cytosol)
   Genes: ECPA28_RS23605

23. D-Lactate dehydrogenase irreversible (D_LACD), EC 1.1.2.4, 1.1.2.5
   2 Ferricytochrome c + D-lactate => 2 Ferrocytochrome C + 2 H+ + Pyruvate  (cytosol)
   Genes: ECPA28_RS16060 or ECPA28_RS11360

24. D-lactate dehydrogenase (LDH_D2), EC 1.1.2.4
   D-lactate + Ubiquinone-8 => Pyruvate + Ubiquinol-8  (cytosol)
   Genes: ECPA28_RS16060 or ECPA28_RS11360